AGORA2 Escherichia coli P0304816 15: Pentose and glucuronate interconversions
Organism: Escherichia coli P0304816 15
16 reactions and 15 genes.

- D-ribulose 5-phosphate(2-) <=> D-Arabinose 5-phosphate in the cytosol. arabinose-5-phosphate isomerase (EC 5.3.1.13), encoded by ECP030481615_RS17700.
- D-Altronate => 2-Dehydro-3-deoxy-D-gluconate + H2O in the cytosol. altronate hydrolase (EC 4.2.1.7), encoded by ECP030481615_RS16840.
- 2-Dehydro-3-deoxy-D-gluconate + ATP => 2-Dehydro-3-deoxy-D-gluconate 6-phosphate + ADP + H+ in the cytosol. 2-dehydro-3-deoxygluconokinase (EC 2.7.1.178, 2.7.1.45), encoded by ECP030481615_RS19170.
- L-arabinose <=> L-Ribulose in the cytosol. L-arabinose isomerase (EC 5.3.1.4), encoded by ECP030481615_RS00125.
- D-glucuronate <=> D-Fructuronate in the cytosol. glucuronate isomerase (D-glucuronate) (EC 5.3.1.12), encoded by ECP030481615_RS16845.
- D-Mannonate + NAD+ <=> D-Fructuronate + H+ + NADH in the cytosol. Mannonate oxidoreductase (EC 1.1.1.57), encoded by ECP030481615_RS08440 or ECP030481615_RS23860.
- D-Galacturonate <=> D-Tagaturonate in the cytosol. glucuronate isomerase (D-galacturonate) (EC 5.3.1.12), encoded by ECP030481615_RS16845.
- D-Altronate + NAD+ <=> H+ + NADH + D-Tagaturonate in the cytosol. tagaturonate reductase (EC 1.1.1.58), encoded by ECP030481615_RS08300.
- 3-keto-L-gulonate-6-phosphate + H+ => CO2 + L-Xylulose 5-phosphate in the cytosol. 3-keto-L-gulonate 6-phosphate decarboxylase (EC 4.1.1.85), encoded by ECP030481615_RS22775.
- L-Ribulose 5-phosphate <=> L-Xylulose 5-phosphate in the cytosol. L-ribulose-5-phosphate 3-epimerase (EC 5.1.3.22, 5.-.-.-), encoded by 1116191.3.3627_38.peg.
- D-Mannonate => 2-Dehydro-3-deoxy-D-gluconate + H2O in the cytosol. D-mannonate hydrolyase (EC 4.2.1.8), encoded by ECP030481615_RS23855.
- L-Ribulose 5-phosphate <=> D-xylulose 5-phosphate(2-) in the cytosol. L-ribulose-phosphate 4-epimerase (EC 5.1.3.4), encoded by ECP030481615_RS00120.
- ATP + L-xylulose <=> ADP + H+ + L-Xylulose 1-phosphate in the cytosol. Rhamnulokinase (EC 2.7.1.5), encoded by ECP030481615_RS21230.
- aldehydo-D-xylose <=> D-xylulose in the cytosol. xylose isomerase (EC 5.3.1.5), encoded by ECP030481615_RS19395.
- 3-dehydro-L-gulonate + NADP+ <=> (4R,5S)-4,5,6-trihydroxy-2,3-dioxohexanoate + H+ + NADPH in the cytosol. 3-Dehydro-L-gulonate:NAD+ 2-oxidoreductase (EC 1.1.1.130), encoded by ECP030481615_RS19450.
- (4R,5S)-4,5,6-trihydroxy-2,3-dioxohexanoate + H+ + NADH => 3-dehydro-L-gulonate + NAD+ in the cytosol. 2,3 dioxo-L-gulonate reductase (EC 1.1.1.-), encoded by ECP030481615_RS19450.

Genes: ECP030481615_RS19450, ECP030481615_RS17700, ECP030481615_RS16840, ECP030481615_RS00125, ECP030481615_RS19170, ECP030481615_RS16845, ECP030481615_RS22775, ECP030481615_RS08440, ECP030481615_RS23860, ECP030481615_RS23855, 1116191.3.3627_38.peg, ECP030481615_RS00120, ECP030481615_RS21230, ECP030481615_RS08300, ECP030481615_RS19395